bsubtilis (hollowjellyfish0405/GEM-Analysis-gapseq-AlphaGEM-Zebrafish): ethylmalonyl-CoA pathway
Organism: an organism or community that the file does not name
6 reactions and 7 genes.

1. Acetyl-CoA:acetyl-CoA C-acetyltransferase, EC 2.3.1.16, 2.3.1.9
   2 Acetyl-CoA <=> CoA + Acetoacetyl-CoA  (cytosol)
   Genes: sp_O32177_O32177 or sp_P45855_P45855
   KEGG R00238; MetaNetX MNXR95194

2. butanoyl-CoA:acetyl-CoA C-butanoyltransferase, EC 2.3.1.9, 2.3.1.16
   Acetyl-CoA + Butyryl-CoA <=> CoA + 3-Oxohexanoyl-CoA  (cytosol)
   Genes: (sp_O32177_O32177 and sp_P45855_P45855) or sp_O07618_O07618
   KEGG R01177; MetaNetX MNXR95196

3. (S)-Malate:CoA ligase (ADP-forming), EC 6.2.1.9
   ATP + CoA + L-Malate => Phosphate + ADP + Malyl-CoA  (cytosol)
   Genes: sp_P80865_P80865 and sp_P80886_P80886
   KEGG R01256; MetaNetX MNXR106887

4. (S)-3-Hydroxybutanoyl-CoA hydro-lyase, EC 4.2.1.55
   (S)-3-Hydroxybutyryl-CoA <=> H2O + Crotonyl-CoA  (cytosol)
   Genes: sp_O07533_O07533 or sp_O34893_O34893
   KEGG R03026; MetaNetX MNXR97883

5. (3R)-3-Hydroxybutanoyl-CoA hydro-lyase, EC 4.2.1.55
   (R)-3-Hydroxybutanoyl-CoA <=> H2O + Crotonyl-CoA  (cytosol)
   Genes: sp_O07533_O07533 or sp_O34893_O34893
   KEGG R03027; MetaNetX MNXR107898

6. rxn03874, EC 4.2.1.55
   H2O + H+ + Crotonyl-CoA <=> 3-Hydroxybutanoyl-CoA  (cytosol)
   Genes: sp_O07533_O07533 or sp_O34893_O34893
   KEGG R05595; MetaNetX MNXR109706